Chlorocyclohexane and chlorobenzene degradation in Chlamydia trachomatis
Subsystem of 813.94 (emmamglass/PATHGENN), a genome-scale metabolic model of Chlamydia trachomatis. It holds 4 reactions and 1 gene.
The model file names no subsystems; reactions are grouped by the subsystem or pathway that their identifiers have in BiGG, VMH, KEGG or MetaCyc, so a group may be only a fragment of its pathway.
The model names genes by KEGG entries, such as dia:Dtpsy_1592. These are probably homologs, not this organism's own genes.

- 1,3,4,6-Tetrachloro-1,4-cyclohexadiene + H2O <=> H+ + Cl- + 2,4,5-Trichloro-2,5-cyclohexadiene-1-ol in the cytosol. 1,3,4,6-Tetrachloro-1,4-cyclohexadiene chlorohydrolase (EC 3.8.1.5), encoded by dia:Dtpsy_1592.
- 2,4,5-Trichloro-2,5-cyclohexadiene-1-ol + H2O <=> Cl- + 2,5-Dichloro-2,5-cyclohexadiene-1,4-diol + H+ in the cytosol. LINB2-RXN (EC 3.8.1.5), encoded by dia:Dtpsy_1592.
- beta-BHC + H2O <=> beta-2,3,4,5,6-Pentachlorocyclohexanol + H+ + Cl- in the cytosol. beta-hexachlorocyclohexane halidohydrolase (EC 3.8.1.5), encoded by dia:Dtpsy_1592.
- H2O + beta-2,3,4,5,6-Pentachlorocyclohexanol <=> beta-2,3,5,6-Tetrachloro-1,4-cyclohexanediol + H+ + Cl- in the cytosol. beta-2,3,4,5,6-Pentachlorocyclohexanol halidohydrolase (EC 3.8.1.5), encoded by dia:Dtpsy_1592.